Path2Models BMID000000141608: Phenylalanine metabolism
Organism: Desulfovibrio magneticus (strain ATCC 700980 / DSM 13731 / RS-1)
15 reactions and 25 genes.
The model assigns no subsystems; reactions are grouped by the KEGG pathway of their KEGG reaction, so a group may be only a fragment of its pathway. Arrows are two-way because the pipeline did not curate directions.

1. L-Phenylalanine:2-oxoglutarate aminotransferase (MNXR32168_i), EC 2.6.1.1, 2.6.1.24, 2.6.1.42, 2.6.1.5, 2.6.1.57, 2.6.1.58, 2.6.1.60, 2.6.1.7, 2.6.1.9
   2-oxoglutarate + L-phenylalanine <-> keto-phenylpyruvate + L-glutamate  (intracellular)
   Genes: DMR_19340 or DMR_39240 or DMR_34740 or DMR_45930 or MetaCyc_GHJL_3520_MONOMER or MetaCyc_GHJL_4564_MONOMER or MetaCyc_GHJL_4649_MONOMER

2. L-phenylalanine:NAD+ oxidoreductase (deaminating) (MNXR7121_i), EC 1.4.1.20, 1.4.1.9
   H2O + NAD(+) + L-phenylalanine <-> H(+) + NADH(2-) + NH4(+) + keto-phenylpyruvate  (intracellular)
   Genes: DMR_19340 or DMR_34740 or DMR_39240 or DMR_45930

3. Phenylethylalcohol:NAD+ oxidoreductase (MNXR15084_i), EC 1.1.1.1, 1.1.1.90
   H(+) + NADH(2-) + phenylacetaldehyde <-> 2-phenylethanol + NAD(+)  (intracellular)
   Genes: MetaCyc_GHJL_838_MONOMER

4. (S)-3-hydroxyacyl-CoA:NAD+ oxidoreductase (MNXR60328_i), EC 1.1.1.157, 1.1.1.35
   H(+) + NADH(2-) + 3-oxoadipyl-CoA(5-) <-> 3-hydroxyadipyl-CoA + NAD(+)  (intracellular)

5. acetaldehyde:NAD+ oxidoreductase (CoA-acetylating) (MNXR353_i), EC 1.2.1.10
   H(+) + NADH(2-) + acetyl-CoA(4-) <-> CoA + acetaldehyde + NAD(+)  (intracellular)
   Genes: MetaCyc_GHJL_3994_MONOMER

6. 4-hydroxy-2-oxopentanoate pyruvate-lyase (acetaldehyde-forming) (MNXR2997_i), EC 4.1.3.39
   pyruvate + acetaldehyde <-> 4-hydroxy-2-oxopentanoate  (intracellular)
   Genes: DMR_24610 or MetaCyc_GHJL_2488_MONOMER

7. R02601 (MNXR3976_i), EC 4.2.1.-, 4.2.1.80
   H2O + 2-Hydroxy-2,4-pentadienoate <-> 4-hydroxy-2-oxopentanoate  (intracellular)

8. L-Phenylalanine:oxygen oxidoreductase (deaminating) (MNXR10200_i), EC 1.4.3.2
   H2O + dioxygen + L-phenylalanine <-> NH4(+) + keto-phenylpyruvate + hydrogen peroxide  (intracellular)
   Genes: DMR_19340 or DMR_34740 or DMR_39240 or DMR_45930

9. L-phenylalanine:pyruvate aminotransferase (MNXR8072_i), EC 2.6.1.58
   pyruvate + L-phenylalanine <-> keto-phenylpyruvate + L-alanine zwitterion  (intracellular)
   Genes: DMR_19340 or DMR_34740 or DMR_39240 or DMR_45930

10. 2-oxepin-2(3H)-ylideneacetyl-CoA hydrolyase (MNXR61239_i), EC 3.7.1.16
   H2O + oxepin-CoA <-> 3-oxo-5,6-dehydrosuberyl-CoA semialdehyde  (intracellular)

11. 3-oxo-5,6-dehydrosuberyl-CoA semialdehyde:NADP+ oxidoreductase (MNXR61234_i), EC 1.17.1.7
   H2O + 3-oxo-5,6-dehydrosuberyl-CoA semialdehyde + NADP(+) <-> 2 H(+) + 3-oxo-5,6-dehydrosuberyl-CoA + NADPH  (intracellular)

12. 2-(1,2-epoxy-1,2-dihydrophenyl)acetyl-CoA isomerase (MNXR19039_i), EC 5.3.3.18
   oxepin-CoA <-> 2-(1,2-epoxy-1,2-dihydrophenyl)acetyl-CoA  (intracellular)

13. phenylacetyl-CoA:oxygen oxidoreductase (1,2-epoxidizing) (MNXR19040_i), EC 1.14.13.149
   H2O + 2-(1,2-epoxy-1,2-dihydrophenyl)acetyl-CoA + NADP(+) <-> H(+) + dioxygen + phenylacetyl-CoA(4-) + NADPH  (intracellular)

14. Phenylacetate:CoA ligase (MNXR4073_i), EC 6.2.1.-, 6.2.1.30
   diphosphate(3-) + AMP + phenylacetyl-CoA(4-) <-> CoA + ATP + phenylacetate  (intracellular)
   Genes: DMR_05110 or DMR_09030 or DMR_11340 or DMR_16990 or DMR_25440 or DMR_27000 or MetaCyc_GHJL_517_MONOMER or MetaCyc_GHJL_610_MONOMER or MetaCyc_GHJL_913_MONOMER or MetaCyc_GHJL_1145_MONOMER or MetaCyc_GHJL_1717_MONOMER or MetaCyc_GHJL_2572_MONOMER or MetaCyc_GHJL_2729_MONOMER

15. R09840 (MNXR19042_i), EC 3.1.2.-
   H2O + phenylacetyl-CoA(4-) <-> H(+) + CoA + phenylacetate  (intracellular)
   Genes: DMR_28580

Genes: DMR_24610, MetaCyc_GHJL_2488_MONOMER, DMR_05110, DMR_09030, DMR_11340, DMR_16990, DMR_25440, DMR_27000, MetaCyc_GHJL_517_MONOMER, MetaCyc_GHJL_610_MONOMER, MetaCyc_GHJL_913_MONOMER, MetaCyc_GHJL_1145_MONOMER, MetaCyc_GHJL_1717_MONOMER, MetaCyc_GHJL_2572_MONOMER, MetaCyc_GHJL_2729_MONOMER, DMR_19340, DMR_39240, DMR_34740, DMR_45930, MetaCyc_GHJL_3520_MONOMER, MetaCyc_GHJL_4564_MONOMER, MetaCyc_GHJL_4649_MONOMER, DMR_28580, MetaCyc_GHJL_838_MONOMER, MetaCyc_GHJL_3994_MONOMER